One subsystem of blankName (saracardoso/Metabolic_Models), a genome-scale metabolic model of Homo sapiens: 32 reactions and 31 genes.

1. MAR03986
   2 chitin-component + H2O => chitobiose  (extracellular)
   Genes: CHIT1 or CHIA
   Evidence: PMID 17267599
   MetaNetX MNXR105461 Closed in the default model.

2. MAR03988, EC 3.2.1.52
   chitobiose + H2O => 2 N-acetylglucosamine  (lysosome)
   Genes: HEXB or HEXD or HEXA
   Evidence: PMID 10481922, 2423070, 6219664, 758959
   KEGG R00022; MetaNetX MNXR100746, MNXR95628

3. MAR04124, EC 4.1.1.35
   H+ + UDP-glucuronate => CO2 + UDP-xylose  (endoplasmic reticulum)
   Genes: UXS1
   Evidence: PMID 11877387
   KEGG R01384; MetaNetX MNXR105068

4. MAR04494, EC 2.7.1.1
   ATP + glucosamine => ADP + glucosamine-6-phosphate + H+  (cytosol)
   Genes: GCK or HKDC1 or HK1 or HK2 or HK3
   Evidence: PMID 16906315, 7061426, 7150652, 8717435
   KEGG R01961; MetaNetX MNXR100613 Closed in the default model.

5. MAR04299, EC 3.5.99.6
   glucosamine-6-phosphate + H2O => fructose-6-phosphate + H+ + NH3  (cytosol)
   Genes: GNPDA1 or GNPDA2
   Evidence: PMID 10481053, 12965206, 14484386, 7577655
   KEGG R00765; MetaNetX MNXR99905

6. MAR04300, EC 2.6.1.16
   fructose-6-phosphate + glutamine => glucosamine-6-phosphate + glutamate  (cytosol)
   Genes: GFPT2 or GFPT1
   Evidence: PMID 10806197, 1247594
   KEGG R00768; MetaNetX MNXR100107, MNXR106675

7. MAR04628, EC 2.3.1.4
   acetyl-CoA + glucosamine-6-phosphate => CoA + H+ + N-acetylglucosamine-6-phosphate  (cytosol)
   Genes: GNPNAT1
   Evidence: PMID 10777580, 13428743, 2390284
   Rhea 10293, 10292; KEGG R02058; MetaNetX MNXR95248

8. MAR04629, EC 3.5.1.25
   H2O + N-acetylglucosamine-6-phosphate => acetate + glucosamine-6-phosphate  (cytosol)
   Genes: AMDHD2 or CEMP1
   KEGG R02059; MetaNetX MNXR95528

9. MAR04631, EC 5.4.2.3
   N-acetylglucosamine-6-phosphate => N-acetylglucosamine-1-phosphate  (cytosol)
   Genes: PGM3
   Evidence: PMID 11004509, 1149741
   KEGG R02086; MetaNetX MNXR95250

10. MAR04158, EC 2.7.7.23
   H+ + N-acetylglucosamine-1-phosphate + UTP => PPi + UDP-N-acetylglucosamine  (cytosol)
   Genes: UAP1 or UAP1L1
   Evidence: PMID 6303311
   KEGG R00415; MetaNetX MNXR105033

11. MAR04159, EC 5.1.3.7
   UDP-N-acetyl-D-galactosamine <=> UDP-N-acetylglucosamine  (cytosol)
   Genes: GALE
   Evidence: PMID 11841944, 2820646, 656081
   KEGG R00418; MetaNetX MNXR105026, MNXR105027

12. MAR04526, EC 5.1.3.14
   H2O + UDP-N-acetylglucosamine => H+ + N-acetyl-D-mannosamine + UDP  (cytosol)
   Genes: GNE
   Evidence: PMID 10431835, 15748884, 3740419, 4337336, 5063602, 5417402, 9305887, 9305888
   KEGG R00414; MetaNetX MNXR105025

13. MAR04527, EC 5.1.3.8
   N-acetyl-D-mannosamine <=> N-acetylglucosamine  (cytosol)
   Genes: RENBP
   Evidence: PMID 10502668, 11098137, 3977862, 3995085, 6303311, 9990133
   KEGG R01207; MetaNetX MNXR95247

14. MAR04524, EC 2.7.1.59
   ATP + N-acetylglucosamine => ADP + H+ + N-acetylglucosamine-6-phosphate  (cytosol)
   Genes: NAGK
   Evidence: PMID 10824116, 9523722
   KEGG R01201; MetaNetX MNXR95249

15. MAR04528, EC 2.7.1.60
   ATP + N-acetyl-D-mannosamine => ADP + H+ + N-acetylmannosamine-6-phosphate  (cytosol)
   Genes: GNE
   Evidence: PMID 10431835, 6303311
   KEGG R02705; MetaNetX MNXR95805

16. MAR04529, EC 2.5.1.56, 2.5.1.57
   H2O + N-acetylmannosamine-6-phosphate + PEP => N-acetylneuraminate-9-phosphate + Pi  (cytosol)
   Genes: NANS
   Evidence: PMID 10749855, 11886839, 3977862, 6093772
   KEGG R04435; MetaNetX MNXR108888, MNXR95288

17. MAR04530, EC 3.1.3.29
   H2O + N-acetylneuraminate-9-phosphate => N-acetylneuraminate + Pi  (cytosol)
   Genes: NANP
   Evidence: PMID 16237198, 6093772, 6651781
   KEGG R01805; MetaNetX MNXR107181, MNXR95290

18. MAR04531, EC 1.14.18.2
   H+ + N-acetylneuraminate + NADH + O2 => H2O + NAD+ + neungc  (cytosol)
   Evidence: PMID 11522391, 12192086
   KEGG R01803; MetaNetX MNXR105335, MNXR107180 Closed in the default model.

19. MAR08373
   N-acetyl-D-mannosamine + pyruvate <=> N-acetylneuraminate  (cytosol)
   Genes: NPL
   Rhea 23299, 23296; KEGG R01811; MetaNetX MNXR95296

20. MAR08377, EC 2.7.7.43
   CTP + N-acetylneuraminate => CMP-N-acetylneuraminate + PPi  (cytosol)
   Genes: CMAS
   KEGG R01117; MetaNetX MNXR95295

21. MAR04525, EC 5.1.3.14
   H2O + UDP-N-acetylglucosamine => H+ + N-acetyl-D-mannosamine + UDP  (endoplasmic reticulum)
   Genes: GNE
   Evidence: PMID 10431835, 15748884, 3740419, 4337336, 5063602, 5417402, 9305887, 9305888
   KEGG R00414; MetaNetX MNXR105025

22. MAR04532, EC 2.7.7.43
   CMP-neuNGc + PPi => CTP + neungc  (cytosol)
   Genes: CMAS
   Evidence: PMID 1577759, 422125, 4288894, 4803836, 9689047
   KEGG R04215; MetaNetX MNXR105365, MNXR108739 Closed in the default model.

23. MAR04533, EC 1.14.18.2
   CMP-neuNGc + H2O + NAD+ => CMP-N-acetylneuraminate + H+ + NADH + O2  (cytosol)
   Evidence: PMID 11211935, 2249689, 8112313
   KEGG R01115; MetaNetX MNXR105317, MNXR106831 Closed in the default model.

24. MAR04534, EC 1.14.18.2
   CMP-neuNGc + H2O + NADP+ => CMP-N-acetylneuraminate + H+ + NADPH + O2  (cytosol)
   Evidence: PMID 10052592, 1964451, 2249689
   KEGG R01116; MetaNetX MNXR105318 Closed in the default model.

25. MAR04536, EC 2.7.7.43
   CMP-N-acetylneuraminate + PPi <=> CTP + N-acetylneuraminate  (nucleus)
   Genes: CMAS
   Evidence: PMID 6084482, 9689047
   KEGG R01117; MetaNetX MNXR95295

26. MAR08366
   ATP + N-acetylgalactosamine => ADP + H+ + N-acetylgalactosamine-1-phosphate  (cytosol)
   MetaNetX MNXR95241 Closed in the default model.

27. MAR08368
   H+ + N-acetylgalactosamine-1-phosphate + UTP => PPi + UDP-N-acetyl-D-galactosamine  (cytosol)
   KEGG R10183; MetaNetX MNXR105031

28. MAR08367
   ITP + N-acetylgalactosamine => H+ + IDP + N-acetylgalactosamine-1-phosphate  (cytosol)
   MetaNetX MNXR95242

29. MAR08371
   H2O + mannose-6-phosphate + PEP => 3-deoxy-D-glycero-D-galacto-2-nonulosonic acid-9-phosphate + Pi  (cytosol)
   Genes: NANS
   MetaNetX MNXR95289

30. MAR08372
   3-deoxy-D-glycero-D-galacto-2-nonulosonic acid-9-phosphate + H2O => 3-deoxy-D-glycero-D-galacto-2-nonulosonic acid + Pi  (cytosol)
   MetaNetX MNXR100931

31. MAR08375, EC 3.2.1.14
   chitin-component + H2O => N-acetylglucosamine  (cytosol)
   Genes: MANSC1 or CHI3L1 or CHIT1 or CHIA
   KEGG R00022; MetaNetX MNXR96717 Closed in the default model.

32. MAR08376, EC 3.2.1.14
   chitin-component + H2O => N-acetylglucosamine  (extracellular)
   Genes: CHIA
   KEGG R00022; MetaNetX MNXR96731 Closed in the default model.

Subsystem: Amino sugar and nucleotide sugar metabolism